NAD metabolism in Salmonella enterica subsp enterica serovar Newport str CVM 22425
Subsystem of AGORA2 Salmonella enterica subsp enterica serovar Newport str CVM 22425, a genome-scale metabolic model of Salmonella enterica subsp enterica serovar Newport str CVM 22425, version 2.01. It holds 20 reactions and 29 genes.

1. L-aspartate oxidase (ASPO1), EC 1.4.3.16
   L-aspartate + H2O + O2 -> Hydrogen peroxide + Ammonium + Oxaloacetate  (cytosol)
   Genes: WP_000989165.1 or SEEN425_RS13545
   MetaNetX MNXR81763

2. L-aspartate oxidase (ASPO5), EC 1.4.3.16
   L-aspartate + Fumarate -> H+ + Iminoaspartate + Succinate  (cytosol)

3. quinolinate synthase (QULNS), EC 4.1.99.-
   Dihydroxyacetone phosphate + Iminoaspartate -> 2 H2O + phosphate + quinolinate(2-)  (cytosol)
   Genes: 796730.3.1070.peg
   MetaNetX MNXR84092

4. Nicotinate-Nucleotide Diphosphorylase (Carboxylating) (NNDPR), EC 2.4.2.19
   2 H+ + 5-Phospho-alpha-D-ribose 1-diphosphate + quinolinate(2-) -> CO2 + Nicotinate D-ribonucleotide + Diphosphate  (cytosol)
   Genes: 796730.3.1808.peg
   Rhea 12736; KEGG R03348; MetaNetX MNXR101980

5. Nicotinate-Nucleotide Adenylyltransferase (NNATr), EC 2.7.7.1, 2.7.7.18
   ATP + H+ + Nicotinate D-ribonucleotide -> Deamino-NAD+ + Diphosphate  (cytosol)
   Genes: 796730.3.2029.peg
   Rhea 22863; KEGG R03005; MetaNetX MNXR101978

6. NAD synthase (nh3) (NADS1), EC 6.3.1.5, 6.3.5.1
   ATP + Deamino-NAD+ + Ammonium -> AMP + H+ + NAD+ + Diphosphate  (cytosol)
   Genes: 796730.3.1231.peg
   Rhea 21191; KEGG R00189; MetaNetX MNXR101897

7. NAD Synthase (Glutamine-Hydrolysing) (NADS2), EC 6.3.5.1
   ATP + Deamino-NAD+ + L-glutamine + H2O -> AMP + L-glutamate + H+ + NAD+ + Diphosphate  (cytosol)
   Genes: WP_000970062.1
   Rhea 24387; KEGG R00257; MetaNetX MNXR97678

8. Nicotinate-nucleotide dimethylbenzimidazole phosphoribosyltransferase (NNDMBRT), EC 2.4.2.21
   5,6-Dimethylbenzimidazole + Nicotinate D-ribonucleotide -> N1-(5-Phospho-alpha-D-ribosyl)-5,6-dimethylbenzimidazole + H+ + Nicotinate  (cytosol)
   Genes: WP_001193983.1 or SEEN425_RS10175
   MetaNetX MNXR3837

9. NAPRTase (NAPRT), EC 2.4.2.11
   H+ + Nicotinate + 5-Phospho-alpha-D-ribose 1-diphosphate -> Nicotinate D-ribonucleotide + Diphosphate  (cytosol)
   Genes: WP_000191406.1 or SEEN425_RS04290
   MetaNetX MNXR101910

10. Nicotinate D-Ribonucleotide Phosphohydrolase (NT5C), EC 3.1.3.-, 3.1.3.5
   H2O + Nicotinate D-ribonucleotide -> Nicotinate D-ribonucleoside + phosphate  (cytosol)
   Genes: SEEN425_RS23860 or SEEN425_RS21115 or SEEN425_RS01485
   Rhea 30938; KEGG R03346; MetaNetX MNXR102027

11. nucleotide phosphatase (NP1_r), EC 2.4.2.1
   H+ + Nicotinate + alpha-D-Ribose 1-phosphate <-> Nicotinate D-ribonucleoside + phosphate  (cytosol)
   Genes: SEEN425_RS23530 or WP_000224864.1
   MetaNetX MNXR3856

12. L-aspartate oxidase (ASPO6), EC 1.4.3.16
   L-aspartate + O2 -> Hydrogen peroxide + H+ + Iminoaspartate  (cytosol)
   Genes: 796730.3.42.peg
   MetaNetX MNXR81767

13. NAD Kinase (NADK), EC 2.7.1.23
   ATP + NAD+ -> ADP + H+ + NADP+  (cytosol)
   Genes: SEEN425_RS13760
   Rhea 18632; KEGG R00104; MetaNetX MNXR101882

14. NAD kinase (dTTP) (NADK2), EC 2.7.1.23
   dTTP + NAD+ -> dTDP + H+ + NADP+  (cytosol)
   Genes: SEEN425_RS13760
   MetaNetX MNXR94325

15. NADP phosphatase (NADPPPS), EC 3.1.3.-, 3.1.3.1, 3.1.3.2
   H2O + NADP+ -> NAD+ + phosphate  (cytosol)
   Genes: WP_000840121.1

16. nicotinamide-nucleotide adenylyltransferase (NMNAT), EC 2.7.7.1, 2.7.7.18
   ATP + H+ + NMN -> NAD+ + Diphosphate  (cytosol)
   Genes: SEEN425_RS23580 or WP_000040079.1 or SEEN425_RS02260
   Rhea 21363; KEGG R00137; MetaNetX MNXR95841

17. NMN phosphatase (NMNPH), EC 3.1.3.2
   ADP + H+ + NMN -> ATP + N-Ribosylnicotinamide  (cytosol)
   Genes: SEEN425_RS23580 or SEEN425_RS23920
   MetaNetX MNXR4644

18. Purine-Nucleoside Phosphorylase (PNP), EC 2.4.2.-, 2.4.2.1
   phosphate + N-Ribosylnicotinamide <-> H+ + Nicotinamide + alpha-D-Ribose 1-phosphate  (cytosol)
   Genes: SEEN425_RS23530 or WP_000224864.1
   KEGG R02294; MetaNetX MNXR103048

19. nicotinamidase (NNAM), EC 3.5.1.19
   H2O + Nicotinamide -> Nicotinate + Ammonium  (cytosol)
   Genes: SEEN425_RS06195 or WP_000026689.1
   MetaNetX MNXR83458

20. NAD(P) transhydrogenase (B-specific) (THD1), EC 1.6.1.1
   NAD+ + NADPH <-> NADH + NADP+  (cytosol)
   Genes: (SEEN425_RS21225 or WP_001120789.1) or SEEN425_RS07175 or SEEN425_RS07180
   MetaNetX MNXR3771

Genes: WP_000989165.1, SEEN425_RS13545, 796730.3.42.peg, SEEN425_RS13760, WP_000840121.1, 796730.3.1231.peg, WP_000970062.1, WP_000191406.1, SEEN425_RS04290, SEEN425_RS23580, WP_000040079.1, SEEN425_RS02260, SEEN425_RS23920, SEEN425_RS06195, WP_000026689.1, 796730.3.2029.peg, WP_001193983.1, SEEN425_RS10175, 796730.3.1808.peg, SEEN425_RS23530, WP_000224864.1, SEEN425_RS23860, SEEN425_RS21115, SEEN425_RS01485, 796730.3.1070.peg, SEEN425_RS21225, WP_001120789.1, SEEN425_RS07175, SEEN425_RS07180